Psychrobacter_sp_S23_bc19_testmultiplegenomes (TheMEMOLab/SalmonMicrobialGenomeAtlas_SMGA): Valine, leucine, and isoleucine metabolism
Organism: an organism or community that the file does not name
29 reactions and 30 genes.

1. (R)-2,3-Dihydroxy-3-methylpentanoate:NADP+ oxidoreductase (23DHMPO)
   (R)-2,3-Dihydroxy-3-methylpentanoate + NADP+ <-> (R)-3-Hydroxy-3-methyl-2-oxopentanoate + H+ + NADPH  (cytosol)
   Genes: Psychrobacter_sp._S23_bc19__testmultiplegenomes.RAST.CDS.2191

2. (S)-2-methylbutanoyl-coa[c]:acceptor 2,3-oxidoreductase (2MECOAOX)
   2-methylbutanoyl-CoA(4-) + FAD <-> 2-methylcrotonoyl-CoA(4-) + FADH2  (cytosol)
   Genes: Psychrobacter_sp._S23_bc19__testmultiplegenomes.RAST.CDS.1543

3. 3-hydroxyisobutyryl-CoA hydrolase (3HBCOAHL), EC 3.1.2.4
   (S)-3-Hydroxyisobutyryl-CoA + H2O -> 3-hydroxy-2-methylpropanoate + CoA + H+  (cytosol)
   Genes: Psychrobacter_sp._S23_bc19__testmultiplegenomes.RAST.CDS.1540

4. 3 hydroxyisobutyrate dehydrogenase (HIBD)
   3-hydroxy-2-methylpropanoate + NAD+ -> 2-methyl-3-oxopropanoate + H+ + NADH  (cytosol)
   Genes: (Psychrobacter_sp._S23_bc19__testmultiplegenomes.RAST.CDS.2028 or Psychrobacter_sp._S23_bc19__testmultiplegenomes.RAST.CDS.76 or Psychrobacter_sp._S23_bc19__testmultiplegenomes.RAST.CDS.1652) or Psychrobacter_sp._S23_bc19__testmultiplegenomes.RAST.CDS.1539

5. methylmalonate-semialdehyde dehydrogenase (MMSAD1), EC 1.2.1.27
   2-methyl-3-oxopropanoate + CoA + NAD+ -> CO2 + NADH + Propanoyl-CoA  (cytosol)
   Genes: Psychrobacter_sp._S23_bc19__testmultiplegenomes.RAST.CDS.1544 or Psychrobacter_sp._S23_bc19__testmultiplegenomes.RAST.CDS.2007

6. 3-Methylbutanoyl-CoA:(acceptor) 2,3-oxidoreductase (ACOAD8)
   FAD + Isovaleryl-CoA <-> 3-methylbut-2-enoyl-CoA(4-) + FADH2  (cytosol)
   Genes: Psychrobacter_sp._S23_bc19__testmultiplegenomes.RAST.CDS.2413

7. Methylcrotonyl-CoA carboxylase (MCCCr)
   3-methylbut-2-enoyl-CoA(4-) + ATP + Bicarbonate <-> trans-3-methylglutaconyl-CoA(5-) + ADP + H+ + phosphate  (cytosol)
   Genes: Psychrobacter_sp._S23_bc19__testmultiplegenomes.RAST.CDS.2415 or Psychrobacter_sp._S23_bc19__testmultiplegenomes.RAST.CDS.2418

8. (S)-3-Hydroxy-3-methylglutaryl-CoA hydro-lyase (MGCOAH)
   Hydroxymethylglutaryl-CoA <-> trans-3-methylglutaconyl-CoA(5-) + H2O  (cytosol)
   Genes: Psychrobacter_sp._S23_bc19__testmultiplegenomes.RAST.CDS.2417

9. dihydroxy-acid dehydratase (2,3-dihydroxy-3-methylbutanoate) (DHAD1), EC 4.2.1.9
   (R)-2,3-Dihydroxy-3-methylbutanoate -> 3-methyl-2-oxobutanoate + H2O  (cytosol)
   Genes: Psychrobacter_sp._S23_bc19__testmultiplegenomes.RAST.CDS.953

10. 3-methyl-2-oxobutanoate synthase (3MOBS)
   3-Carboxy-3-hydroxy-4-methylpentanoate + CoA + H+ <-> 3-methyl-2-oxobutanoate + Acetyl-CoA + H2O  (cytosol)
   Genes: Psychrobacter_sp._S23_bc19__testmultiplegenomes.RAST.CDS.1057

11. Valine Transaminase (VALTA), EC 2.6.1.42, 2.6.1.6
   2-Oxoglutarate + L-valine <-> 3-methyl-2-oxobutanoate + L-glutamate  (cytosol)
   Genes: Psychrobacter_sp._S23_bc19__testmultiplegenomes.RAST.CDS.1078

12. Valine-pyruvate aminotransferase, reversible (VPAMTr), EC 2.6.1.66
   Pyruvate + L-valine <-> 3-methyl-2-oxobutanoate + L-alanine  (cytosol)
   Genes: Psychrobacter_sp._S23_bc19__testmultiplegenomes.RAST.CDS.2938

13. Isoleucine Transaminase (ILETA), EC 2.6.1.42
   2-Oxoglutarate + L-isoleucine <-> 3-methyl-2-oxopentanoate + L-glutamate  (cytosol)
   Genes: Psychrobacter_sp._S23_bc19__testmultiplegenomes.RAST.CDS.1078

14. Leucine Transaminase (LEUTA), EC 2.6.1.42, 2.6.1.6, 2.6.1.67
   2-Oxoglutarate + L-leucine <-> 4-methyl-2-oxopentanoate + L-glutamate  (cytosol)
   Genes: Psychrobacter_sp._S23_bc19__testmultiplegenomes.RAST.CDS.1078

15. Dihydroxy-acid dehydratase (2,3-dihydroxy-3-methylpentanoate) (DHAD2), EC 4.2.1.9
   (R)-2,3-Dihydroxy-3-methylpentanoate -> 3-methyl-2-oxopentanoate + H2O  (cytosol)
   Genes: Psychrobacter_sp._S23_bc19__testmultiplegenomes.RAST.CDS.953

16. 2-Methylpropanoyl-coa[c]:(acceptor) 2,3-oxidoreductase (IBCOAMPO)
   FAD + isobutyryl-CoA(4-) <-> 2-Methylprop-2-enoyl-CoA + FADH2  (cytosol)
   Genes: Psychrobacter_sp._S23_bc19__testmultiplegenomes.RAST.CDS.1543

17. (2R,3S)-3-methylmalate:NAD+ oxidoreductase (IPMD2)
   D-erythro-3-Methylmalate + NAD+ -> 2-Oxobutanoate + CO2 + NADH  (cytosol)
   Genes: Psychrobacter_sp._S23_bc19__testmultiplegenomes.RAST.CDS.1804

18. (S)-2-Aceto-2-hydroxybutanoate pyruvate-lyase (carboxylating) (ACHBPL)
   2-Oxobutanoate + Hydroxy ethyl Thiamin diphosphate <-> (S)-2-Aceto-2-hydroxybutanoate + Thiamine diphosphate  (cytosol)
   Genes: Psychrobacter_sp._S23_bc19__testmultiplegenomes.RAST.CDS.2192 and Psychrobacter_sp._S23_bc19__testmultiplegenomes.RAST.CDS.2193

19. pyruvatethiamin diphosphate acetaldehydetransferase (ACLS_a)
   H+ + Pyruvate + Thiamine diphosphate -> CO2 + Hydroxy ethyl Thiamin diphosphate  (cytosol)
   Genes: (Psychrobacter_sp._S23_bc19__testmultiplegenomes.RAST.CDS.2192 and Psychrobacter_sp._S23_bc19__testmultiplegenomes.RAST.CDS.2193) or Psychrobacter_sp._S23_bc19__testmultiplegenomes.RAST.CDS.1657 or Psychrobacter_sp._S23_bc19__testmultiplegenomes.RAST.CDS.928

20. Lipoamide synthase (LPAMS)
   S-Acetyldihydrolipoamide + Thiamine diphosphate -> Hydroxy ethyl Thiamin diphosphate + lipoamide  (cytosol)
   Genes: Psychrobacter_sp._S23_bc19__testmultiplegenomes.RAST.CDS.928

21. 3-isopropylmalate dehydrogenase (EC 1.1.1.85) (IPMDr)
   3-Carboxy-2-hydroxy-4-methylpentanoate + NAD+ <-> 3-Carboxy-4-methyl-2-oxopentanoate + H+ + NADH  (cytosol)
   Genes: Psychrobacter_sp._S23_bc19__testmultiplegenomes.RAST.CDS.1804

22. 2-Oxo-4-methyl-3-carboxypentanoate decarboxylation (OMCDC), EC 1.1.1.85
   3-Carboxy-4-methyl-2-oxopentanoate + H+ -> 4-methyl-2-oxopentanoate + CO2  (cytosol)

23. 3-isopropylmalate dehydratase (IPPMIa), EC 4.2.1.33
   3-Carboxy-2-hydroxy-4-methylpentanoate <-> 2-Isopropylmaleate + H2O  (cytosol)
   Genes: Psychrobacter_sp._S23_bc19__testmultiplegenomes.RAST.CDS.1806 or (Psychrobacter_sp._S23_bc19__testmultiplegenomes.RAST.CDS.1806 and Psychrobacter_sp._S23_bc19__testmultiplegenomes.RAST.CDS.1807) or Psychrobacter_sp._S23_bc19__testmultiplegenomes.RAST.CDS.1807

24. 2-isopropylmalate hydratase (IPPMIb), EC 4.2.1.33
   2-Isopropylmaleate + H2O <-> 3-Carboxy-3-hydroxy-4-methylpentanoate  (cytosol)
   Genes: Psychrobacter_sp._S23_bc19__testmultiplegenomes.RAST.CDS.1806 or (Psychrobacter_sp._S23_bc19__testmultiplegenomes.RAST.CDS.1806 and Psychrobacter_sp._S23_bc19__testmultiplegenomes.RAST.CDS.1807) or Psychrobacter_sp._S23_bc19__testmultiplegenomes.RAST.CDS.1807

25. ketol-acid reductoisomerase (2,3-dihydroxy-3-methylbutanoate) (KARA1), EC 1.1.1.383, 1.1.1.86
   (R)-2,3-Dihydroxy-3-methylbutanoate + NADP+ <-> (S)-2-Acetolactate + H+ + NADPH  (cytosol)
   Genes: Psychrobacter_sp._S23_bc19__testmultiplegenomes.RAST.CDS.2191

26. ketol-acid reductoisomerase (2,3-dihydroxy-3-methylbutanoate) (KARA3)
   (R)-2,3-Dihydroxy-3-methylbutanoate + NADP+ <-> 2-Oxo-3-hydroxyisovalerate + H+ + NADPH  (cytosol)
   Genes: Psychrobacter_sp._S23_bc19__testmultiplegenomes.RAST.CDS.2191

27. 2-Methylacetyl-CoA thiolase (MACCOAT), EC 2.3.1.16, 2.3.1.9
   2-methylacetoacetyl-CoA(4-) + CoA -> Acetyl-CoA + Propanoyl-CoA  (cytosol)
   Genes: Psychrobacter_sp._S23_bc19__testmultiplegenomes.RAST.CDS.2490 or Psychrobacter_sp._S23_bc19__testmultiplegenomes.RAST.CDS.947 or Psychrobacter_sp._S23_bc19__testmultiplegenomes.RAST.CDS.78 or Psychrobacter_sp._S23_bc19__testmultiplegenomes.RAST.CDS.2029

28. methylmalonate-semialdehyde dehydrogenase (malonic semialdehyde) (MMSAD3), EC 1.2.1, 1.2.1.18, 1.2.1.27
   CoA + 3-oxopropanoate + NAD+ -> Acetyl-CoA + CO2 + NADH  (cytosol)
   Genes: Psychrobacter_sp._S23_bc19__testmultiplegenomes.RAST.CDS.2007 or Psychrobacter_sp._S23_bc19__testmultiplegenomes.RAST.CDS.1544

29. 3-oxoacid CoA-transferase (Succinyl-CoA: acetoacetate) (OCOAT1), EC 2.8.3.5
   Acetoacetate + Succinyl-CoA -> Acetoacetyl-CoA + Succinate  (cytosol)
   Genes: Psychrobacter_sp._S23_bc19__testmultiplegenomes.RAST.CDS.1829 or Psychrobacter_sp._S23_bc19__testmultiplegenomes.RAST.CDS.1830

Genes: Psychrobacter_sp._S23_bc19__testmultiplegenomes.RAST.CDS.2191, Psychrobacter_sp._S23_bc19__testmultiplegenomes.RAST.CDS.1543, Psychrobacter_sp._S23_bc19__testmultiplegenomes.RAST.CDS.1540, Psychrobacter_sp._S23_bc19__testmultiplegenomes.RAST.CDS.1057, Psychrobacter_sp._S23_bc19__testmultiplegenomes.RAST.CDS.2192, Psychrobacter_sp._S23_bc19__testmultiplegenomes.RAST.CDS.2193, Psychrobacter_sp._S23_bc19__testmultiplegenomes.RAST.CDS.1657, Psychrobacter_sp._S23_bc19__testmultiplegenomes.RAST.CDS.928, Psychrobacter_sp._S23_bc19__testmultiplegenomes.RAST.CDS.2413, Psychrobacter_sp._S23_bc19__testmultiplegenomes.RAST.CDS.953, Psychrobacter_sp._S23_bc19__testmultiplegenomes.RAST.CDS.2028, Psychrobacter_sp._S23_bc19__testmultiplegenomes.RAST.CDS.76, Psychrobacter_sp._S23_bc19__testmultiplegenomes.RAST.CDS.1652, Psychrobacter_sp._S23_bc19__testmultiplegenomes.RAST.CDS.1539, Psychrobacter_sp._S23_bc19__testmultiplegenomes.RAST.CDS.1078, Psychrobacter_sp._S23_bc19__testmultiplegenomes.RAST.CDS.1804, Psychrobacter_sp._S23_bc19__testmultiplegenomes.RAST.CDS.1806, Psychrobacter_sp._S23_bc19__testmultiplegenomes.RAST.CDS.1807, Psychrobacter_sp._S23_bc19__testmultiplegenomes.RAST.CDS.2490, Psychrobacter_sp._S23_bc19__testmultiplegenomes.RAST.CDS.947, Psychrobacter_sp._S23_bc19__testmultiplegenomes.RAST.CDS.78, Psychrobacter_sp._S23_bc19__testmultiplegenomes.RAST.CDS.2029, Psychrobacter_sp._S23_bc19__testmultiplegenomes.RAST.CDS.2415, Psychrobacter_sp._S23_bc19__testmultiplegenomes.RAST.CDS.2418, Psychrobacter_sp._S23_bc19__testmultiplegenomes.RAST.CDS.2417, Psychrobacter_sp._S23_bc19__testmultiplegenomes.RAST.CDS.1544, Psychrobacter_sp._S23_bc19__testmultiplegenomes.RAST.CDS.2007, Psychrobacter_sp._S23_bc19__testmultiplegenomes.RAST.CDS.1829, Psychrobacter_sp._S23_bc19__testmultiplegenomes.RAST.CDS.1830, Psychrobacter_sp._S23_bc19__testmultiplegenomes.RAST.CDS.2938